Methylglyoxal Metabolism in an organism or community that the file does not name
Subsystem of pseudomonas_carveme (bnsb-lab-iith/NAViFluX), a genome-scale metabolic model of an organism or community that the file does not name. It holds 5 reactions and 16 genes.
The model file names no subsystems; reactions are grouped by the subsystem or pathway that their identifiers have in BiGG, VMH, KEGG or MetaCyc, so a group may be only a fragment of its pathway.

1. Methylglyoxal synthase (MGSA), EC 4.2.3.3
   Dihydroxyacetone phosphate -> Methylglyoxal + Phosphate  (cytosol)
   Genes: none (spontaneous)

2. Aldose reductase (methylglyoxal) (ALR2), EC 1.1.1.-
   H+ + Methylglyoxal + NADPH -> Acetol cytosol + NADP+  (cytosol)
   Genes: NP_249495.1 or NP_250228.1 or NP_250430.1 or NP_251104.1 or NP_251577.1 or NP_251608.1 or NP_251967.1 or NP_252002.1 or NP_252201.1 or NP_253124.1

3. Glyoxalase III (GLYOX3), EC 4.2.1.130
   H2O + Methylglyoxal -> H+ + D-Lactate  (cytosol)
   Genes: NP_249826.1

4. Lactoylglutathione lyase (LGTHL), EC 4.4.1.5
   Reduced glutathione + Methylglyoxal -> (R)-S-Lactoylglutathione  (cytosol)
   Genes: NP_249571.1 or NP_249826.1 or NP_252214.1 or NP_253798.1

5. Hydroxyacylglutathione hydrolase (GLYOX), EC 3.1.2.6
   H2O + (R)-S-Lactoylglutathione -> Reduced glutathione + H+ + D-Lactate  (cytosol)
   Genes: NP_249826.1 or NP_250504.1 or NP_251605.1